One subsystem of AGORA2 Streptococcus pneumoniae 1974M1 LZD, a genome-scale metabolic model of Streptococcus pneumoniae 1974M1 LZD, version 2.01: 7 reactions and 8 genes.

1. DCMP Deaminase, EC 3.5.4.12
   dCMP + H2O + H+ <-> dUMP + Ammonium  (cytosol)
   Genes: KQW_RS0102440

2. Deoxycytidine Deaminase, EC 3.5.4.5
   Deoxycytidine + H2O + H+ -> Deoxyuridine + Ammonium  (cytosol)
   Genes: KQW_RS0102105 or KQW_RS0109805

3. NAD dependent dihydoorotic acid dehydrogenase
   (S)-dihydroorotate + NAD+ -> H+ + NADH + Orotate  (cytosol)
   Genes: 1089299.3.2047_11.peg or 1089299.3.2048_10.peg

4. DUTP Diphosphatase, EC 3.6.1.-, 3.6.1.23, 3.6.1.9
   dUTP + H2O -> dUMP + H+ + Diphosphate  (cytosol)
   Genes: KQW_RS0100370

5. Cytidine Deaminase, EC 3.5.4.5
   Cytidine + H2O + H+ -> Ammonium + Uridine  (cytosol)
   Genes: KQW_RS0109805 or KQW_RS0102105

6. Pyrimidine-Nucleoside Phosphorylase (Uracil), EC 2.4.2.2, 2.4.2.3
   phosphate + Uridine <-> alpha-D-Ribose 1-phosphate + uracil  (cytosol)
   Genes: KQW_RS0109795 or KQW_RS0104325

7. pyrimidine nucleoside phosphorylase cytosine, EC 2.4.2.2
   cytosine + alpha-D-Ribose 1-phosphate <-> Cytidine + phosphate  (cytosol)
   Genes: KQW_RS0109795

Genes: KQW_RS0109805, KQW_RS0102105, KQW_RS0102440, 1089299.3.2047_11.peg, 1089299.3.2048_10.peg, KQW_RS0100370, KQW_RS0109795, KQW_RS0104325

Subsystem: Pyrimidine catabolism